Cysteine Metabolism in Bacteroides barnesiae DSM 18169 JCM 13652
Subsystem of EMBL GEMs Bacteroides barnesiae DSM 18169 JCM 13652, a genome-scale metabolic model of Bacteroides barnesiae DSM 18169 JCM 13652. It holds 8 reactions and 14 genes.
The model file names no subsystems; reactions are grouped by the subsystem or pathway that their identifiers have in BiGG, VMH, KEGG or MetaCyc, so a group may be only a fragment of its pathway.

- Cys-Gly + H2O → L-Cysteine + Glycine in the cytosol. Alanyl aminopeptidase (cys-gly) (EC 3.4.13.18), encoded by C510_RS0102630 [WP_018709788_1] or C510_RS0110130 [WP_018711228_1].
- 2-Oxoglutarate + L-Cysteine ⇌ L-Glutamate + Mercaptopyruvate in the cytosol. Cysteine transaminase (EC 2.6.1.3), encoded by C510_RS0114950 [WP_018712083_1].
- ATP + GTP + H2O + Sulfate → Adenosine 5'-phosphosulfate + GDP + Phosphate + Diphosphate in the cytosol. Sulfate adenyltransferase (EC 2.7.7.4), encoded by tuf [WP_018711759_1] or (cysN [WP_018710772_1] and cysD [WP_018710773_1]).
- Adenosine 5'-phosphosulfate + ATP → ADP + H+ + 3'-Phosphoadenylyl sulfate in the cytosol. Adenylyl-sulfate kinase (EC 2.7.1.25), encoded by C510_RS0101940 [WP_018709656_1] or cysC [WP_018710774_1].
- 3'-Phosphoadenylyl sulfate + Reduced thioredoxin → 2 H+ + Adenosine 3',5'-bisphosphate + Sulfite + Oxidized thioredoxin in the cytosol. Phosphoadenylyl-sulfate reductase (thioredoxin) (EC 1.8.4.8), encoded by trxA [WP_018710796_1].
- H2O + Adenosine 3',5'-bisphosphate → AMP + Phosphate in the cytosol. 3',5'-bisphosphate nucleotidase (EC 3.1.3.7), encoded by cysQ [WP_018710776_1] or surE [WP_022339605_1].
- Acetyl-CoA + L-Serine ⇌ O-Acetyl-L-serine + Coenzyme A in the cytosol. Serine O-acetyltransferase (EC 2.3.1.30), encoded by C510_RS0104955 [WP_018710231_1].
- O-Acetyl-L-serine + Hydrogen sulfide → Acetate + L-Cysteine + H+ in the cytosol. Cysteine synthase (EC 2.5.1.65), encoded by C510_RS0112080 [WP_018711605_1] or cysK [WP_018711996_1].

Genes: C510_RS0101940, cysC, C510_RS0102630, C510_RS0110130, cysQ, surE, C510_RS0112080, cysK, C510_RS0114950, trxA, tuf, cysN, cysD, C510_RS0104955